A KEGG organism pathway
Organism: Terribacillus sp. DMT04 (Prokaryotes > Bacteria > Bacilli > Terribacillus) (part 3 of 6)
Derived from the reference map by orthology, which does not show that the pathway is active here.

Reaction sequence 34:
1. L-Glutamate <=> L-Glutamyl 5-phosphate. ATP + L-Glutamate <=> ADP + L-Glutamyl 5-phosphate (R00239, EC 2.7.2.11). Catalysed by glutamate 5-kinase: proB (KS242_08945), proB (KS242_17075).
2. L-Glutamyl 5-phosphate <=> L-Glutamate 5-semialdehyde. L-Glutamate 5-semialdehyde + Orthophosphate + NADP+ <=> L-Glutamyl 5-phosphate + NADPH + H+ (R03313, EC 1.2.1.41). Catalysed by glutamate-5-semialdehyde dehydrogenase: KS242_17070.
3. L-Glutamate 5-semialdehyde <=> (S)-1-Pyrroline-5-carboxylate. L-Glutamate 5-semialdehyde <=> (S)-1-Pyrroline-5-carboxylate + H2O (R03314). Non-enzymatic.
4. (S)-1-Pyrroline-5-carboxylate <=> L-Proline. L-Proline + NADP+ <=> (S)-1-Pyrroline-5-carboxylate + NADPH + H+ (R01251, EC 1.5.1.2). Catalysed by pyrroline-5-carboxylate reductase: proC (KS242_00090), proC (KS242_17080).

Reaction sequence 35:
1. alpha-D-Glucose <=> alpha-D-Glucose 6-phosphate. Reaction R01786 (KS242_10275), as in step 1 of reaction sequence 6.
2. alpha-D-Glucose 6-phosphate <=> D-Glucose 1-phosphate. D-Glucose 1-phosphate <=> alpha-D-Glucose 6-phosphate (R00959, EC 5.4.2.2). Catalysed by phosphoglucomutase: KS242_14600.
3. D-Glucose 1-phosphate <=> UDP-glucose. UTP + D-Glucose 1-phosphate <=> Diphosphate + UDP-glucose (R00289, EC 2.7.7.9). Catalysed by UTP--glucose-1-phosphate uridylyltransferase: galU (KS242_13900).

Reaction sequence 36:
1. Choline <=> Betaine aldehyde. Choline + Acceptor <=> Betaine aldehyde + Reduced acceptor (R01025, EC 1.1.99.1). Catalysed by choline dehydrogenase: betA (KS242_16615).
2. Betaine aldehyde <=> Betaine. Betaine aldehyde + NAD+ + H2O <=> Betaine + NADH + 2 H+ (R02565, EC 1.2.1.8). Catalysed by betaine-aldehyde dehydrogenase: betB (KS242_16620). Alternatively: Betaine aldehyde + NADP+ + H2O <=> Betaine + NADPH + 2 H+ (R02566, EC 1.2.1.8). Catalysed by betaine-aldehyde dehydrogenase: betB.

Reaction sequence 37:
1. Carbamoyl phosphate + L-Ornithine <=> L-Citrulline. Carbamoyl phosphate + L-Ornithine <=> Orthophosphate + L-Citrulline (R01398, EC 2.1.3.3). Catalysed by ornithine carbamoyltransferase: argF (KS242_02710).
2. L-Citrulline + L-Aspartate <=> N-(L-Arginino)succinate. ATP + L-Citrulline + L-Aspartate <=> AMP + Diphosphate + N-(L-Arginino)succinate (R01954, EC 6.3.4.5). Catalysed by argininosuccinate synthase: KS242_02690.
3. N-(L-Arginino)succinate <=> L-Arginine + Fumarate. N-(L-Arginino)succinate <=> Fumarate + L-Arginine (R01086, EC 4.3.2.1). Catalysed by argininosuccinate lyase: argH (KS242_02695).

Reaction sequence 38:
1. Octanoyl-[acp] <=> [Glycine cleavage system H]-N6-octanoyl-L-lysine. Octanoyl-[acp] + Glycine cleavage system H <=> [Glycine cleavage system H]-N6-octanoyl-L-lysine + Acyl-carrier protein (R12428, EC 2.3.1.181). Catalysed by lipoyl(octanoyl) transferase: KS242_05120.
2. [Glycine cleavage system H]-N6-octanoyl-L-lysine <=> Dihydrolipoylprotein. [Glycine cleavage system H]-N6-octanoyl-L-lysine + [Fe-S] cluster scaffold protein carrying a [4Fe-4S]2+ cluster + 2 S-Adenosyl-L-methionine + 2 Reduced [2Fe-2S] ferredoxin + 8 H+ <=> Dihydrolipoylprotein + [Fe-S] cluster scaffold protein + 2 Hydrogen sulfide + 4 Fe2+ + 2 L-Methionine + 2 5'-Deoxyadenosine + 2 Oxidized [2Fe-2S] ferredoxin (R12424, EC 2.8.1.8). Catalysed by lipoyl synthase: lipA (KS242_05125).
3. Dihydrolipoylprotein <=> Enzyme N6-(dihydrolipoyl)lysine. Dihydrolipoylprotein + Lipoyl-carrier protein E2 <=> Glycine cleavage system H + Enzyme N6-(dihydrolipoyl)lysine (R12432, EC 2.3.1.204). Catalysed by lipoyl-[GcvH]:protein N-lipoyltransferase: KS242_14505.

Reaction sequence 39:
1. L-Serine <=> O-Acetyl-L-serine. L-Serine + Acetyl-CoA <=> O-Acetyl-L-serine + CoA (R00586, EC 2.3.1.30). Catalysed by serine O-acetyltransferase: cysE (KS242_00780), KS242_13820.
2. O-Acetyl-L-serine + Hydrogen sulfide <=> L-Cysteine. O-Acetyl-L-serine + Hydrogen sulfide <=> L-Cysteine + Acetate (R00897, EC 2.5.1.47). Catalysed by cysteine synthase: cysK (KS242_00625).

Reaction sequence 40:
1. Acetyl-CoA <=> Acetyl phosphate. Acetyl-CoA + Orthophosphate <=> CoA + Acetyl phosphate (R00230, EC 2.3.1.8). Catalysed by phosphate acetyltransferase: pta (KS242_14515).
2. Acetyl phosphate <=> Acetate. ATP + Acetate <=> ADP + Acetyl phosphate (R00315, EC 2.7.2.1). Catalysed by acetate kinase: KS242_11810.

Reaction sequence 41 (genes listed for only part of it):
1. 5-Phospho-alpha-D-ribose 1-diphosphate <=> 1-(5-Phospho-D-ribosyl)-ATP. 1-(5-Phospho-D-ribosyl)-ATP + Diphosphate <=> ATP + 5-Phospho-alpha-D-ribose 1-diphosphate (R01071, EC 2.4.2.17). Catalysed by ATP phosphoribosyltransferase: KS242_08725; ATP phosphoribosyltransferase regulatory subunit: KS242_08720.
2. 1-(5-Phospho-D-ribosyl)-ATP <=> Phosphoribosyl-AMP. 1-(5-Phospho-D-ribosyl)-ATP + H2O <=> Phosphoribosyl-AMP + Diphosphate (R04035, EC 3.6.1.31). Catalysed by phosphoribosyl-AMP cyclohydrolase / phosphoribosyl-ATP pyrophosphohydrolase: KS242_08750.
3. Phosphoribosyl-AMP <=> 5-(5-Phospho-D-ribosylaminoformimino)-1-(5-phosphoribosyl)-imidazole-4-carboxamide. Phosphoribosyl-AMP + H2O <=> 5-(5-Phospho-D-ribosylaminoformimino)-1-(5-phosphoribosyl)-imidazole-4-carboxamide (R04037, EC 3.5.4.19). Catalysed by phosphoribosyl-AMP cyclohydrolase / phosphoribosyl-ATP pyrophosphohydrolase: KS242_08750.
4. 5-(5-Phospho-D-ribosylaminoformimino)-1-(5-phosphoribosyl)-imidazole-4-carboxamide <=> N-(5'-Phospho-D-1'-ribulosylformimino)-5-amino-1-(5''-phospho-D-ribosyl)-4-imidazolecarboxamide. Reaction R04640. No gene is listed for this step.
5. N-(5'-Phospho-D-1'-ribulosylformimino)-5-amino-1-(5''-phospho-D-ribosyl)-4-imidazolecarboxamide <=> D-erythro-1-(Imidazol-4-yl)glycerol 3-phosphate. N-(5'-Phospho-D-1'-ribulosylformimino)-5-amino-1-(5''-phospho-D-ribosyl)-4-imidazolecarboxamide + L-Glutamine <=> D-erythro-1-(Imidazol-4-yl)glycerol 3-phosphate + 1-(5'-Phosphoribosyl)-5-amino-4-imidazolecarboxamide + L-Glutamate (R04558, EC 4.3.2.10). Catalysed by imidazole glycerol-phosphate synthase subunit HisF: hisF (KS242_08745); imidazole glycerol-phosphate synthase subunit HisH: hisH (KS242_08740).
6. D-erythro-1-(Imidazol-4-yl)glycerol 3-phosphate <=> 3-(Imidazol-4-yl)-2-oxopropyl phosphate. D-erythro-1-(Imidazol-4-yl)glycerol 3-phosphate <=> 3-(Imidazol-4-yl)-2-oxopropyl phosphate + H2O (R03457, EC 4.2.1.19). Catalysed by imidazoleglycerol-phosphate dehydratase: hisB (KS242_08735).
7. 3-(Imidazol-4-yl)-2-oxopropyl phosphate <=> L-Histidinol phosphate. L-Histidinol phosphate + 2-Oxoglutarate <=> 3-(Imidazol-4-yl)-2-oxopropyl phosphate + L-Glutamate (R03243, EC 2.6.1.9). Catalysed by histidinol-phosphate aminotransferase: hisC (KS242_09475).
8. L-Histidinol phosphate <=> L-Histidinol. L-Histidinol phosphate + H2O <=> L-Histidinol + Orthophosphate (R03013, EC 3.1.3.15). Catalysed by histidinol-phosphatase (PHP family): KS242_02130, KS242_15095, KS242_17280.
9. L-Histidinol <=> L-Histidinal. L-Histidinol + NAD+ <=> L-Histidinal + NADH + H+ (R03012, EC 1.1.1.23). Catalysed by histidinol dehydrogenase: hisD (KS242_08730).
10. L-Histidinal <=> L-Histidine. L-Histidinal + H2O + NAD+ <=> L-Histidine + NADH + H+ (R01163, EC 1.1.1.23). Catalysed by histidinol dehydrogenase: hisD.

Reaction sequence 42 (genes listed for only part of it):
1. beta-D-Glucose 6-phosphate <=> D-Glucono-1,5-lactone 6-phosphate. Reaction R02736 or R10907. No gene is listed for this step.
2. D-Glucono-1,5-lactone 6-phosphate <=> 6-Phospho-D-gluconate. Reaction R02035. No gene is listed for this step.
3. 6-Phospho-D-gluconate <=> D-Ribulose 5-phosphate. 6-Phospho-D-gluconate + NADP+ <=> D-Ribulose 5-phosphate + CO2 + NADPH + H+ (R01528, EC 1.1.1.44). Catalysed by 6-phosphogluconate dehydrogenase: gnd (KS242_13670). Alternatively: 6-Phospho-D-gluconate + NAD+ <=> D-Ribulose 5-phosphate + CO2 + NADH + H+ (R10221, EC 1.1.1.343). Catalysed by 6-phosphogluconate dehydrogenase: gnd.
4. D-Ribulose 5-phosphate <=> D-Xylulose 5-phosphate. Reaction R01529 (rpe), as in step 4 of reaction sequence 25.
5. From the product of step 3: D-Ribulose 5-phosphate <=> D-Ribose 5-phosphate. Reaction R01056 (rpiB), as in step 5 of reaction sequence 25.
6. D-Ribose 5-phosphate + D-Xylulose 5-phosphate <=> Sedoheptulose 7-phosphate + D-Glyceraldehyde 3-phosphate. Reaction R01641 (tkt), as in step 3 of reaction sequence 25.
7. Sedoheptulose 7-phosphate + D-Glyceraldehyde 3-phosphate <=> D-Erythrose 4-phosphate + D-Fructose 6-phosphate. Reaction R08575 (fsa), as in step 2 of reaction sequence 25.
8. D-Erythrose 4-phosphate + D-Xylulose 5-phosphate <=> D-Fructose 6-phosphate + D-Glyceraldehyde 3-phosphate. Reaction R01067 (tkt), as in step 1 of reaction sequence 25.
9. D-Fructose 6-phosphate <=> alpha-D-Glucose 6-phosphate. Reaction R13199 (KS242_12235), as in step 2 of reaction sequence 6.
10. alpha-D-Glucose 6-phosphate <=> beta-D-Glucose 6-phosphate (R02739, EC 5.3.1.9). Catalysed by glucose-6-phosphate isomerase: KS242_12235.

Reaction sequence 43 (genes listed for only part of it):
1. L-Aspartate <=> 4-Phospho-L-aspartate. Reaction R00480 (dapG, KS242_09945), as in step 1 of reaction sequence 7.
2. 4-Phospho-L-aspartate <=> L-Aspartate 4-semialdehyde. Reaction R02291 (KS242_08255), as in step 2 of reaction sequence 7.
3. L-Aspartate 4-semialdehyde <=> (2S,4S)-4-Hydroxy-2,3,4,5-tetrahydrodipicolinate. Reaction R10147 (dapA), as in step 3 of reaction sequence 7.
4. (2S,4S)-4-Hydroxy-2,3,4,5-tetrahydrodipicolinate <=> 2,3,4,5-Tetrahydrodipicolinate. Reaction R04198 (dapB), as in step 4 of reaction sequence 7. Alternatively: Reaction R04199 (dapB), as in step 4 of reaction sequence 7.
5. 2,3,4,5-Tetrahydrodipicolinate <=> N-Succinyl-2-L-amino-6-oxoheptanedioate. Reaction R04365. No gene is listed for this step.
6. N-Succinyl-2-L-amino-6-oxoheptanedioate <=> N-Succinyl-LL-2,6-diaminoheptanedioate. N-Succinyl-LL-2,6-diaminoheptanedioate + 2-Oxoglutarate <=> N-Succinyl-2-L-amino-6-oxoheptanedioate + L-Glutamate (R04475, EC 2.6.1.17). Catalysed by acetylornithine/N-succinyldiaminopimelate aminotransferase: KS242_15050.
7. N-Succinyl-LL-2,6-diaminoheptanedioate <=> LL-2,6-Diaminoheptanedioate. N-Succinyl-LL-2,6-diaminoheptanedioate + H2O <=> Succinate + LL-2,6-Diaminoheptanedioate (R02734, EC 3.5.1.18). Catalysed by succinyl-diaminopimelate desuccinylase: pepV (KS242_12045).
8. LL-2,6-Diaminoheptanedioate <=> meso-2,6-Diaminoheptanedioate. Reaction R02735 (dapF), as in step 8 of reaction sequence 7.
9. meso-2,6-Diaminoheptanedioate <=> L-Lysine. Reaction R00451 (lysA), as in step 9 of reaction sequence 7.

Reaction sequence 44 (genes listed for only part of it):
1. L-Glutamate <=> L-Glutamyl-tRNA(Glu). tRNA(Glu) + L-Glutamate + ATP <=> L-Glutamyl-tRNA(Glu) + Diphosphate + AMP (R05578, EC 6.1.1.24). Catalysed by nondiscriminating glutamyl-tRNA synthetase: gltX (KS242_00775).
2. L-Glutamyl-tRNA(Glu) <=> (S)-4-Amino-5-oxopentanoate. Reaction R04109 (hemA), as in step 1 of reaction sequence 12.
3. (S)-4-Amino-5-oxopentanoate <=> 5-Aminolevulinate. Reaction R02272 (KS242_04760, hemL), as in step 2 of reaction sequence 12.
4. 5-Aminolevulinate <=> Porphobilinogen. Reaction R00036 (hemB), as in step 3 of reaction sequence 12.
5. Porphobilinogen <=> Hydroxymethylbilane. Reaction R00084 (hemC), as in step 4 of reaction sequence 12.
6. Hydroxymethylbilane <=> Uroporphyrinogen III. Reaction R03165 (KS242_11195), as in step 5 of reaction sequence 12.
7. Uroporphyrinogen III <=> Coproporphyrinogen III. Reaction R03197 (hemE), as in step 6 of reaction sequence 12.
8. Coproporphyrinogen III <=> Protoporphyrinogen IX. Reaction R03220 or R06895. No gene is listed for this step.
9. Protoporphyrinogen IX <=> Protoporphyrin. Protoporphyrinogen IX + 3 Oxygen <=> Protoporphyrin + 3 Hydrogen peroxide (R03222, EC 1.3.3.4). Catalysed by protoporphyrinogen/coproporphyrinogen III oxidase: hemY.
10. Protoporphyrin <=> Heme. Protoporphyrin + Fe2+ <=> Heme + 2 H+ (R00310, EC 4.98.1.1). Catalysed by protoporphyrin/coproporphyrin ferrochelatase: hemH.

Reaction sequence 45 (genes listed for only part of it):
1. L-Aspartate <=> 4-Phospho-L-aspartate. Reaction R00480 (dapG, KS242_09945), as in step 1 of reaction sequence 7.
2. 4-Phospho-L-aspartate <=> L-Aspartate 4-semialdehyde. Reaction R02291 (KS242_08255), as in step 2 of reaction sequence 7.
3. L-Aspartate 4-semialdehyde <=> L-Homoserine. Reaction R01773 (KS242_12355), as in step 3 of reaction sequence 18. Alternatively: Reaction R01775 (KS242_12355), as in step 3 of reaction sequence 18.
4. L-Homoserine <=> O-Succinyl-L-homoserine. Succinyl-CoA + L-Homoserine <=> CoA + O-Succinyl-L-homoserine (R01777, EC 2.3.1.46). Catalysed by homoserine O-acetyltransferase/O-succinyltransferase: metX (KS242_12865).
5. O-Succinyl-L-homoserine <=> L-Cystathionine. O-Succinyl-L-homoserine + L-Cysteine <=> L-Cystathionine + Succinate (R03260, EC 2.5.1.48). Catalysed by cystathionine gamma-synthase: KS242_05105.
6. From the product of step 3: L-Homoserine <=> O-Phospho-L-homoserine. Reaction R01771 (thrB), as in step 4 of reaction sequence 18.
7. O-Phospho-L-homoserine <=> L-Cystathionine. Reaction R13363. No gene is listed for this step.
8. L-Cystathionine <=> L-Homocysteine. L-Cystathionine + H2O <=> L-Homocysteine + Ammonia + Pyruvate (R01286, EC 4.4.1.13). Catalysed by cysteine-S-conjugate beta-lyase: KS242_05110; cysteine-S-conjugate beta-lyase: KS242_12255.
9. L-Homocysteine <=> L-Methionine. Reaction R00946 or R04405. No gene is listed for this step.

Reaction sequence 46 (genes listed for only part of it):
1. Malonyl-[acyl-carrier protein] <=> Malonyl-[acp] methyl ester. Reaction R09543. No gene is listed for this step.
2. Malonyl-[acp] methyl ester <=> 3-Ketoglutaryl-[acp] methyl ester. Malonyl-[acp] methyl ester + Malonyl-[acyl-carrier protein] <=> 3-Ketoglutaryl-[acp] methyl ester + CO2 + Acyl-carrier protein (R10115, EC 2.3.1.179). Catalysed by 3-oxoacyl-[acyl-carrier-protein] synthase II: fabF.
3. 3-Ketoglutaryl-[acp] methyl ester <=> 3-Hydroxyglutaryl-[acp] methyl ester. 3-Ketoglutaryl-[acp] methyl ester + NADPH + H+ <=> 3-Hydroxyglutaryl-[acp] methyl ester + NADP+ (R10116, EC 1.1.1.100). Catalysed by 3-oxoacyl-[acyl-carrier protein] reductase: fabG, KS242_08315, KS242_08950, KS242_16860.
4. 3-Hydroxyglutaryl-[acp] methyl ester <=> Enoylglutaryl-[acp] methyl ester. 3-Hydroxyglutaryl-[acp] methyl ester <=> Enoylglutaryl-[acp] methyl ester + H2O (R10117, EC 4.2.1.59). Catalysed by 3-hydroxyacyl-[acyl-carrier-protein] dehydratase: fabZ.
5. Enoylglutaryl-[acp] methyl ester <=> Glutaryl-[acp] methyl ester. Enoylglutaryl-[acp] methyl ester + NADPH + H+ <=> Glutaryl-[acp] methyl ester + NADP+ (R10118, EC 1.3.1.10). Catalysed by enoyl-[acyl-carrier protein] reductase I: fabI.
6. Glutaryl-[acp] methyl ester <=> 3-Ketopimeloyl-[acp] methyl ester. Glutaryl-[acp] methyl ester + Malonyl-[acyl-carrier protein] <=> 3-Ketopimeloyl-[acp] methyl ester + CO2 + Acyl-carrier protein (R10119, EC 2.3.1.179). Catalysed by 3-oxoacyl-[acyl-carrier-protein] synthase II: fabF.
7. 3-Ketopimeloyl-[acp] methyl ester <=> 3-Hydroxypimeloyl-[acp] methyl ester. 3-Ketopimeloyl-[acp] methyl ester + NADPH + H+ <=> 3-Hydroxypimeloyl-[acp] methyl ester + NADP+ (R10120, EC 1.1.1.100). Catalysed by 3-oxoacyl-[acyl-carrier protein] reductase: fabG, KS242_08315, KS242_08950, KS242_16860.
8. 3-Hydroxypimeloyl-[acp] methyl ester <=> Enoylpimeloyl-[acp] methyl ester. 3-Hydroxypimeloyl-[acp] methyl ester <=> Enoylpimeloyl-[acp] methyl ester + H2O (R10121, EC 4.2.1.59). Catalysed by 3-hydroxyacyl-[acyl-carrier-protein] dehydratase: fabZ.
9. Enoylpimeloyl-[acp] methyl ester <=> Pimeloyl-[acyl-carrier protein] methyl ester. Enoylpimeloyl-[acp] methyl ester + NADPH + H+ <=> Pimeloyl-[acyl-carrier protein] methyl ester + NADP+ (R10122, EC 1.3.1.10). Catalysed by enoyl-[acyl-carrier protein] reductase I: fabI.
10. Pimeloyl-[acyl-carrier protein] methyl ester <=> Pimeloyl-[acyl-carrier protein]. Reaction R09725. No gene is listed for this step.

Reaction sequence 47 (genes listed for only part of it):
1. Sulfur-carrier protein <=> Adenylyl-[sulfur-carrier protein]. Sulfur-carrier protein + ATP <=> Adenylyl-[sulfur-carrier protein] + Diphosphate (R07459, EC 2.7.7.73). Catalysed by sulfur carrier protein ThiS adenylyltransferase: KS242_01670.
2. Adenylyl-[sulfur-carrier protein] <=> Thiocarboxy-[sulfur-carrier protein]. [Enzyme]-S-sulfanylcysteine + Adenylyl-[sulfur-carrier protein] + Reduced acceptor <=> AMP + Thiocarboxy-[sulfur-carrier protein] + [Enzyme]-cysteine + Acceptor (R07461, EC 2.8.1.4). Catalysed by tRNA uracil 4-sulfurtransferase: thiI (KS242_11855).
3. New starting compound: Glycine <=> Iminoglycine. Glycine + Oxygen <=> Iminoglycine + Hydrogen peroxide (R07463, EC 1.4.3.19). Catalysed by glycine oxidase: thiO (KS242_01655).
4. 1-Deoxy-D-xylulose 5-phosphate + Iminoglycine + Thiocarboxy-[sulfur-carrier protein] <=> 2-[(2R,5Z)-2-Carboxy-4-methylthiazol-5(2H)-ylidene]ethyl phosphate. 1-Deoxy-D-xylulose 5-phosphate + Iminoglycine + Thiocarboxy-[sulfur-carrier protein] <=> 2-[(2R,5Z)-2-Carboxy-4-methylthiazol-5(2H)-ylidene]ethyl phosphate + Sulfur-carrier protein + 2 H2O (R10247, EC 2.8.1.10). Catalysed by thiazole synthase: KS242_01665.
5. 2-[(2R,5Z)-2-Carboxy-4-methylthiazol-5(2H)-ylidene]ethyl phosphate <=> 2-(2-Carboxy-4-methylthiazol-5-yl)ethyl phosphate (R09977, EC 5.3.99.10). Catalysed by thiazole tautomerase (transcriptional regulator TenI): KS242_01650.
6. New starting compound: Aminoimidazole ribotide <=> 4-Amino-2-methyl-5-(phosphooxymethyl)pyrimidine. Reaction R03472. No gene is listed for this step.
7. 4-Amino-2-methyl-5-(phosphooxymethyl)pyrimidine <=> 4-Amino-5-hydroxymethyl-2-methylpyrimidine diphosphate. Reaction R04509 (thiD), as in step 3 of reaction sequence 32.
8. 4-Amino-5-hydroxymethyl-2-methylpyrimidine diphosphate + 2-(2-Carboxy-4-methylthiazol-5-yl)ethyl phosphate <=> Thiamin monophosphate. 4-Amino-5-hydroxymethyl-2-methylpyrimidine diphosphate + 2-(2-Carboxy-4-methylthiazol-5-yl)ethyl phosphate <=> Thiamin monophosphate + Diphosphate + CO2 (R10712, EC 2.5.1.3). Catalysed by thiamine-phosphate pyrophosphorylase: thiE.
9. Thiamin monophosphate <=> Thiamin diphosphate. Reaction R00617. No gene is listed for this step.

Reaction sequence 48:
1. L-Glutamine <=> Carbamoyl phosphate. 2 ATP + L-Glutamine + HCO3- + H2O <=> 2 ADP + Orthophosphate + L-Glutamate + Carbamoyl phosphate (R00575, EC 6.3.5.5). Catalysed by carbamoyl-phosphate synthase large subunit: carB (KS242_02705), carB (KS242_07645); carbamoyl-phosphate synthase small subunit: KS242_02700, KS242_07640.
2. Carbamoyl phosphate <=> N-Carbamoyl-L-aspartate. Carbamoyl phosphate + L-Aspartate <=> Orthophosphate + N-Carbamoyl-L-aspartate (R01397, EC 2.1.3.2). Catalysed by aspartate carbamoyltransferase catalytic subunit: KS242_07630.
3. N-Carbamoyl-L-aspartate <=> (S)-Dihydroorotate. (S)-Dihydroorotate + H2O <=> N-Carbamoyl-L-aspartate (R01993, EC 3.5.2.3). Catalysed by dihydroorotase: KS242_07635.
4. (S)-Dihydroorotate <=> Orotate. (S)-Dihydroorotate + NAD+ <=> Orotate + H+ + NADH (R01869, EC 1.3.1.14). Catalysed by dihydroorotate dehydrogenase electron transfer subunit: KS242_07650; dihydroorotate dehydrogenase (NAD+) catalytic subunit: KS242_07655.
5. Orotate + 5-Phospho-alpha-D-ribose 1-diphosphate <=> Orotidine 5'-phosphate. Orotidine 5'-phosphate + Diphosphate <=> Orotate + 5-Phospho-alpha-D-ribose 1-diphosphate (R01870, EC 2.4.2.10). Catalysed by orotate phosphoribosyltransferase: pyrE (KS242_07665).
6. Orotidine 5'-phosphate <=> UMP. Orotidine 5'-phosphate <=> UMP + CO2 (R00965, EC 4.1.1.23). Catalysed by orotidine-5'-phosphate decarboxylase: pyrF (KS242_07660).

Reaction sequence 49 (genes listed for only part of it):
1. D-Gluconic acid <=> 2-Dehydro-3-deoxy-D-gluconate. Reaction R01538. No gene is listed for this step.
2. 2-Dehydro-3-deoxy-D-gluconate <=> 2-Dehydro-3-deoxy-6-phospho-D-gluconate. ATP + 2-Dehydro-3-deoxy-D-gluconate <=> ADP + 2-Dehydro-3-deoxy-6-phospho-D-gluconate (R01541, EC 2.7.1.45). Catalysed by 2-dehydro-3-deoxygluconokinase: KS242_16715.
3. 2-Dehydro-3-deoxy-6-phospho-D-gluconate <=> D-Glyceraldehyde 3-phosphate + Pyruvate (R05605, EC 4.1.2.14). Catalysed by 2-dehydro-3-deoxyphosphogluconate aldolase / (4S)-4-hydroxy-2-oxoglutarate aldolase: KS242_16705.
4. D-Glyceraldehyde 3-phosphate <=> 3-Phospho-D-glyceroyl phosphate. Reaction R01061 (gap, KS242_11680), as in step 6 of reaction sequence 6. Alternatively: Reaction R01063 (KS242_11680), as in step 6 of reaction sequence 6.
5. 3-Phospho-D-glyceroyl phosphate <=> 3-Phospho-D-glycerate. Reaction R01512 (KS242_12810), as in step 7 of reaction sequence 6.

Reaction sequence 50 (genes listed for only part of it):
1. UDP <=> dUDP. Reaction R02018 (KS242_02820, KS242_16640), as in step 7 of reaction sequence 13.
2. dUDP <=> dUTP. Reaction R02331 (ndk), as in step 8 of reaction sequence 13.
3. dUTP <=> dUMP. Reaction R02100. No gene is listed for this step.
4. dUMP <=> dTMP. dUMP + 5,10-Methylenetetrahydrofolate <=> Dihydrofolate + dTMP (R02101, EC 2.1.1.45). Catalysed by thymidylate synthase: KS242_09205.
5. dTMP <=> dTDP. ATP + dTMP <=> ADP + dTDP (R02094, EC 2.7.4.9). Catalysed by dTMP kinase: tmk (KS242_00340).
6. dTDP <=> dTTP. ATP + dTDP <=> ADP + dTTP (R02093, EC 2.7.4.6). Catalysed by nucleoside-diphosphate kinase: ndk.

Reaction sequence 51 (genes listed for only part of it):
1. Oxaloacetate + Propanoyl-CoA <=> 2-Methylcitrate. 2-Methylcitrate + CoA <=> Propanoyl-CoA + Oxaloacetate + H2O (R00931, EC 2.3.3.5). Catalysed by 2-methylcitrate synthase: citZ.
2. 2-Methylcitrate <=> 2-Methyl-trans-aconitate. Reaction R11263. No gene is listed for this step.
3. 2-Methyl-trans-aconitate <=> (Z)-But-2-ene-1,2,3-tricarboxylate. Reaction R11264. No gene is listed for this step.
4. (Z)-But-2-ene-1,2,3-tricarboxylate <=> (2S,3R)-3-Hydroxybutane-1,2,3-tricarboxylate. (2S,3R)-3-Hydroxybutane-1,2,3-tricarboxylate <=> (Z)-But-2-ene-1,2,3-tricarboxylate + H2O (R04425, EC 4.2.1.99). Catalysed by aconitate hydratase A / 2-methylisocitrate dehydratase: acnA.
5. (2S,3R)-3-Hydroxybutane-1,2,3-tricarboxylate <=> Succinate. Reaction R00409. No gene is listed for this step.
6. Succinate <=> Fumarate. Reaction R02164 (sdhA, sdhB, KS242_11500), as in step 8 of reaction sequence 4.
7. Fumarate <=> (S)-Malate. Reaction R01082 (fumC), as in step 9 of reaction sequence 4.
8. (S)-Malate <=> Oxaloacetate. Reaction R00342 (mdh), as in step 10 of reaction sequence 4.

Reaction sequence 52 (genes listed for only part of it):
1. AMP <=> IMP. Reaction R00181. No gene is listed for this step.
2. IMP <=> Inosine. IMP + H2O <=> Inosine + Orthophosphate (R01126, EC 3.1.3.5). Catalysed by 5'-nucleotidase: KS242_12410; 5'/3'-nucleotidase: surE (KS242_06675).
3. From the substrate of step 1: AMP <=> Adenosine. AMP + H2O <=> Adenosine + Orthophosphate (R00183, EC 3.1.3.5). Catalysed by 5'-nucleotidase: KS242_12410; 5'/3'-nucleotidase: surE.
4. Adenosine <=> Inosine. Adenosine + H2O <=> Inosine + Ammonia (R01560, EC 3.5.4.4). Catalysed by purine-nucleoside/S-methyl-5'-thioadenosine phosphorylase / adenosine deaminase: pgeF (KS242_07575).
5. Inosine <=> Hypoxanthine. Inosine + Orthophosphate <=> Hypoxanthine + alpha-D-Ribose 1-phosphate (R01863, EC 2.4.2.1). Catalysed by purine-nucleoside phosphorylase: KS242_09785; purine-nucleoside phosphorylase: deoD (KS242_12270); purine-nucleoside/S-methyl-5'-thioadenosine phosphorylase / adenosine deaminase: pgeF.
6. Hypoxanthine <=> Xanthine. Reaction R01768 or R01769. No gene is listed for this step.
7. Xanthine <=> Urate. Reaction R02103 or R02107. No gene is listed for this step.

Reaction sequence 53:
1. Chorismate <=> Prephenate (R01715, EC 5.4.99.5). Catalysed by chorismate mutase: aroH (KS242_09480); chorismate mutase: KS242_10965; 3-deoxy-7-phosphoheptulonate synthase / chorismate mutase: KS242_11925, KS242_14615.
2. Prephenate <=> Phenylpyruvate. Prephenate <=> Phenylpyruvate + H2O + CO2 (R01373, EC 4.2.1.51). Catalysed by prephenate dehydratase: pheA (KS242_10960).
3. Phenylpyruvate <=> L-Phenylalanine. L-Phenylalanine + 2-Oxoglutarate <=> Phenylpyruvate + L-Glutamate (R00694, EC 2.6.1.9). Catalysed by histidinol-phosphate aminotransferase: hisC.

Reaction sequence 54:
1. Chorismate <=> Prephenate. Reaction R01715 (aroH, KS242_10965, KS242_11925, KS242_14615), as in step 1 of reaction sequence 53.
2. Prephenate <=> 3-(4-Hydroxyphenyl)pyruvate. Prephenate + NAD+ <=> 3-(4-Hydroxyphenyl)pyruvate + CO2 + NADH + H+ (R01728, EC 1.3.1.12). Catalysed by prephenate dehydrogenase: KS242_09470.
3. 3-(4-Hydroxyphenyl)pyruvate <=> L-Tyrosine. L-Tyrosine + 2-Oxoglutarate <=> 3-(4-Hydroxyphenyl)pyruvate + L-Glutamate (R00734, EC 2.6.1.9). Catalysed by histidinol-phosphate aminotransferase: hisC.

Reaction sequence 55 (genes listed for only part of it):
1. L-Arginine <=> Agmatine. L-Arginine <=> Agmatine + CO2 (R00566, EC 4.1.1.19). Catalysed by arginine decarboxylase: KS242_07305.
2. Agmatine <=> Putrescine. Reaction R01157. No gene is listed for this step.
3. New starting compound: S-Adenosyl-L-methionine <=> S-Adenosylmethioninamine. S-Adenosyl-L-methionine + H+ <=> S-Adenosylmethioninamine + CO2 (R00178, EC 4.1.1.50). Catalysed by S-adenosylmethionine decarboxylase: speD (KS242_11675).
4. S-Adenosylmethioninamine + Putrescine <=> Spermidine. S-Adenosylmethioninamine + Putrescine <=> 5'-Methylthioadenosine + Spermidine (R01920, EC 2.5.1.16). Catalysed by spermidine synthase: speE (KS242_14475), KS242_15340.

Reaction sequence 56 (genes listed for only part of it):
1. Tetrahydrofolate <=> 5,10-Methylenetetrahydrofolate. 5,10-Methylenetetrahydrofolate + Glycine + H2O <=> Tetrahydrofolate + L-Serine (R00945, EC 2.1.2.1). Catalysed by glycine hydroxymethyltransferase: KS242_14360.
2. 5,10-Methylenetetrahydrofolate <=> 5,10-Methenyltetrahydrofolate. 5,10-Methylenetetrahydrofolate + NADP+ <=> 5,10-Methenyltetrahydrofolate + NADPH (R01220, EC 1.5.1.5). Catalysed by methylenetetrahydrofolate dehydrogenase (NADP+) / methenyltetrahydrofolate cyclohydrolase: folD (KS242_10075).
3. 5,10-Methenyltetrahydrofolate <=> 10-Formyltetrahydrofolate. 5,10-Methenyltetrahydrofolate + H2O <=> 10-Formyltetrahydrofolate + H+ (R01655, EC 3.5.4.9). Catalysed by methylenetetrahydrofolate dehydrogenase (NADP+) / methenyltetrahydrofolate cyclohydrolase: folD.
4. 10-Formyltetrahydrofolate <=> Tetrahydrofolate. Reaction R00943. No gene is listed for this step.

Reaction sequence 57 (genes listed for only part of it):
1. Pyruvate <=> (R)-2-Methylmalate. Reaction R07399. No gene is listed for this step.
2. (R)-2-Methylmalate <=> 2-Methylmaleate. (R)-2-Methylmalate <=> 2-Methylmaleate + H2O (R03896, EC 4.2.1.35). Catalysed by 3-isopropylmalate/(R)-2-methylmalate dehydratase large subunit: leuC; 3-isopropylmalate/(R)-2-methylmalate dehydratase small subunit: leuD.
3. 2-Methylmaleate <=> D-erythro-3-Methylmalate. 2-Methylmaleate + H2O <=> D-erythro-3-Methylmalate (R03898, EC 4.2.1.35). Catalysed by 3-isopropylmalate/(R)-2-methylmalate dehydratase large subunit: leuC; 3-isopropylmalate/(R)-2-methylmalate dehydratase small subunit: leuD.
4. D-erythro-3-Methylmalate <=> 2-Oxobutanoate. 2-Oxobutanoate + CO2 + NADH + H+ <=> D-erythro-3-Methylmalate + NAD+ (R00994, EC 1.1.1.85). Catalysed by 3-isopropylmalate dehydrogenase: leuB.

Reaction sequence 58 (genes listed for only part of it):
1. Betaine <=> N,N-Dimethylglycine. Reaction R13016. No gene is listed for this step.
2. N,N-Dimethylglycine <=> Sarcosine. Reaction R01564 or R01565 or R13028. No gene is listed for this step.
3. Sarcosine <=> Glycine. Sarcosine + H2O + Oxygen <=> Glycine + Formaldehyde + Hydrogen peroxide (R00610, EC 1.5.3.1). Catalysed by sarcosine oxidase: solA (KS242_06635).
4. Glycine <=> L-Serine. Reaction R00945 (KS242_14360), as in step 1 of reaction sequence 56.
5. L-Serine <=> Pyruvate. L-Serine <=> Pyruvate + Ammonia (R00220, EC 4.3.1.17, 4.3.1.19). Catalysed by L-serine dehydratase: sdaAB (KS242_07800), sdaAA (KS242_07805); threonine dehydratase: ilvA (KS242_07025).

Reaction sequence 59 (genes listed for only part of it):
1. L-Ornithine <=> L-Glutamate 5-semialdehyde. L-Ornithine + 2-Oxoglutarate <=> L-Glutamate 5-semialdehyde + L-Glutamate (R00667, EC 2.6.1.13). Catalysed by ornithine--oxo-acid transaminase: KS242_03805.
2. L-Glutamate 5-semialdehyde <=> (S)-1-Pyrroline-5-carboxylate. L-Glutamate 5-semialdehyde <=> (S)-1-Pyrroline-5-carboxylate + H2O (R03314). Non-enzymatic.
3. (S)-1-Pyrroline-5-carboxylate <=> L-Proline. L-Proline + NAD+ <=> (S)-1-Pyrroline-5-carboxylate + NADH + H+ (R01248, EC 1.5.1.2). Catalysed by pyrroline-5-carboxylate reductase: proC. Alternatively: Reaction R01251 (proC), as in step 4 of reaction sequence 34.
4. L-Proline <=> (S)-1-Pyrroline-5-carboxylate. Reaction R01253. No gene is listed for this step.

Reaction sequence 60 (genes listed for only part of it):
1. GMP <=> Guanosine. GMP + H2O <=> Guanosine + Orthophosphate (R01227, EC 3.1.3.5). Catalysed by 5'-nucleotidase: KS242_12410; 5'/3'-nucleotidase: surE.
2. Guanosine <=> Guanine. Guanosine + Orthophosphate <=> Guanine + alpha-D-Ribose 1-phosphate (R02147, EC 2.4.2.1). Catalysed by purine-nucleoside phosphorylase: KS242_09785; purine-nucleoside phosphorylase: deoD; purine-nucleoside/S-methyl-5'-thioadenosine phosphorylase / adenosine deaminase: pgeF.
3. Guanine <=> Xanthine. Guanine + H2O <=> Xanthine + Ammonia (R01676, EC 3.5.4.3). Catalysed by guanine deaminase: KS242_02315.
4. Xanthine <=> Urate. Reaction R02103 or R02107. No gene is listed for this step.

Reaction sequence 61 (genes listed for only part of it):
1. Triacylglycerol <=> 1,2-Diacyl-sn-glycerol. Triacylglycerol + H2O <=> 1,2-Diacyl-sn-glycerol + Fatty acid (R02250, EC 3.1.1.3). Catalysed by triacylglycerol lipase: KS242_12310.
2. 1,2-Diacyl-sn-glycerol <=> 1-Acylglycerol. 1,2-Diacyl-sn-glycerol + H2O <=> 1-Acylglycerol + Fatty acid (R02687, EC 3.1.1.3). Catalysed by triacylglycerol lipase: KS242_12310.
3. 1-Acylglycerol <=> Glycerol. Reaction R01351. No gene is listed for this step.

Further reactions:
  Propenoyl-CoA <=> Propanoyl-CoA. Propanoyl-CoA + NADP+ <=> Propenoyl-CoA + NADPH + H+ (R00919, EC 1.3.1.-). Catalysed by acrylyl-CoA reductase (NADPH): KS242_05230.
  7,9,12-Octaketide intermediate 3 <=> Octaketide bicyclic intermediate. 7,9,12-Octaketide intermediate 3 <=> Octaketide bicyclic intermediate + H2O (R09305, EC 4.-.-.-). Catalysed by cyclase: KS242_06510.
  Catechol <=> 2-Hydroxymuconate semialdehyde. Catechol + Oxygen <=> 2-Hydroxymuconate semialdehyde (R00816, EC 1.13.11.2). Catalysed by catechol 2,3-dioxygenase: KS242_15570.
  2-Hydroxymuconate <=> gamma-Oxalocrotonate (R03966, EC 5.3.2.6). Catalysed by 4-oxalocrotonate tautomerase: KS242_12540.
  4-Methylcatechol <=> 2-Hydroxy-5-methyl-cis,cis-muconic semialdehyde. 4-Methylcatechol + Oxygen <=> 2-Hydroxy-5-methyl-cis,cis-muconic semialdehyde (R05295, EC 1.13.11.2). Catalysed by catechol 2,3-dioxygenase: KS242_15570.
  2-Hydroxy-5-methyl-cis,cis-muconate <=> 2-Oxo-5-methyl-cis-muconate (R05389, EC 5.3.2.6). Catalysed by 4-oxalocrotonate tautomerase: KS242_12540.
  Pyruvate <=> Oxaloacetate. ATP + Pyruvate + HCO3- <=> ADP + Orthophosphate + Oxaloacetate (R00344, EC 6.4.1.1). Catalysed by pyruvate carboxylase: pyc (KS242_07355).
  2-Oxoglutarate <=> L-Glutamate. L-Glutamate + NADP+ + H2O <=> 2-Oxoglutarate + Ammonia + NADPH + H+ (R00248, EC 1.4.1.13). Catalysed by glutamate synthase (NADPH) large chain: gltB (KS242_08915); glutamate synthase (NADPH) small chain: KS242_08920.
  D-Erythrose 4-phosphate + Glycerone phosphate <=> Sedoheptulose 1,7-bisphosphate. Sedoheptulose 1,7-bisphosphate <=> Glycerone phosphate + D-Erythrose 4-phosphate (R01829, EC 4.1.2.13). Catalysed by fructose-bisphosphate aldolase, class I: KS242_16025; fructose-bisphosphate aldolase, class II: KS242_14435.

Name of this pathway: Metabolic pathways - Terribacillus sp. DMT04
KEGG pathway taid01100
